Transport, Outer Membrane Porin in an organism or community that the file does not name (part 2 of 2)
Subsystem of SRR9220400.asm1 (Gibbons-Lab/2021_microbiome_course_data), a genome-scale metabolic model of an organism or community that the file does not name. It holds 283 reactions and 12 genes.
The model file names no subsystems; reactions are grouped by the subsystem or pathway that their identifiers have in BiGG, VMH, KEGG or MetaCyc, so a group may be only a fragment of its pathway.

140. Glyceraldehyde transport via diffusion (extracellular to periplasm) (GLYALDtex)
   D-Glyceraldehyde [extracellular space] <=> D-Glyceraldehyde [periplasm]
   Genes: k141_103_147 or k141_130_348 or k141_184_58 or k141_23_34 or k141_26_85

141. Glycine betaine transport via diffusion (extracellular to periplasm) (GLYBtex)
   Glycine betaine [extracellular space] <=> Glycine betaine [periplasm]
   Genes: k141_103_147 or k141_130_348 or k141_184_58 or k141_23_34 or k141_26_85

142. Glycerol-2-phosphate transport via diffusion (extracellular to periplasm) (GLYC2Ptex)
   Glycerol 2-phosphate [extracellular space] <=> Glycerol 2-phosphate [periplasm]
   Genes: k141_103_147 or k141_130_348 or k141_184_58 or k141_23_34 or k141_26_85

143. Glycerol-3-phosphate transport via diffusion (extracellular to periplasm) (GLYC3Ptex)
   Glycerol 3-phosphate [extracellular space] <=> Glycerol 3-phosphate [periplasm]
   Genes: k141_103_147 or k141_130_348 or k141_184_58 or k141_23_34 or k141_26_85

144. D-glycerate transport via diffusion (extracellular to periplasm) (GLYCAtex)
   (R)-Glycerate [extracellular space] <=> (R)-Glycerate [periplasm]
   Genes: k141_103_147 or k141_130_348 or k141_184_58 or k141_23_34 or k141_26_85

145. Glycolate transport via diffusion (extracellular to periplasm) (GLYCLTtex)
   Glycolate [extracellular space] <=> Glycolate [periplasm]
   Genes: k141_103_147 or k141_130_348 or k141_184_58 or k141_23_34 or k141_26_85

146. Glycerol transport via diffusion (extracellular to periplasm) (GLYCtex)
   Glycerol [extracellular space] <=> Glycerol [periplasm]
   Genes: k141_103_147 or k141_130_348 or k141_184_58 or k141_23_34 or k141_26_85

147. Glycine transport via diffusion (extracellular to periplasm) (GLYtex)
   Glycine [extracellular space] <=> Glycine [periplasm]
   Genes: k141_103_147 or k141_130_348 or k141_184_58 or k141_23_34 or k141_26_85

148. GMP transport via diffusion (extracellular to periplasm) (GMPtex)
   GMP [extracellular space] <=> GMP [periplasm]
   Genes: k141_103_147 or k141_130_348 or k141_184_58 or k141_23_34 or k141_26_85

149. Guanosine transport via diffusion (extracellular to periplasm) (GSNtex)
   Guanosine [extracellular space] <=> Guanosine [periplasm]
   Genes: k141_103_147 or k141_130_348 or k141_184_58 or k141_23_34 or k141_26_85

150. Glutathione transport via diffusion (extracellular to periplasm) (GTHRDtex)
   Reduced glutathione [extracellular space] <=> Reduced glutathione [periplasm]
   Genes: k141_103_147 or k141_130_348 or k141_184_58 or k141_23_34 or k141_26_85

151. GTP transport via diffusion (extracellular to periplasm) (GTPtex)
   GTP [extracellular space] <=> GTP [periplasm]
   Genes: k141_103_147 or k141_130_348 or k141_184_58 or k141_23_34 or k141_26_85

152. Hydrogen peroxide transport via diffusion (external) (H2O2tex)
   Hydrogen peroxide [extracellular space] <=> Hydrogen peroxide [periplasm]
   Genes: k141_103_147 or k141_130_348 or k141_184_58 or k141_23_34 or k141_26_85 (can also be spontaneous)

153. H2O transport via diffusion (extracellular to periplasm) (H2Otex)
   H2O [extracellular space] <=> H2O [periplasm]
   Genes: k141_103_147 or k141_124_110 or k141_130_348 or k141_184_58 or k141_23_34 or k141_26_85 or k141_71_4 (can also be spontaneous)

154. H2s transport via diffusion (extracellular to periplasm) (H2Stex)
   Hydrogen sulfide [extracellular space] <=> Hydrogen sulfide [periplasm]
   Genes: k141_103_147 or k141_130_348 or k141_184_58 or k141_23_34 or k141_26_85

155. Hydrogen transport via diffusion (extracellular to periplasm) (H2tex)
   Hydrogen [extracellular space] <=> Hydrogen [periplasm]
   Genes: k141_103_147 or k141_130_348 or k141_184_58 or k141_23_34 or k141_26_85 or (k141_115_192 and k141_124_95)

156. 3-hydroxycinnamic acid transport via diffusion (extracellular to periplasm) (HCINNMtex)
   3-hydroxycinnamic acid [extracellular space] <=> 3-hydroxycinnamic acid [periplasm]
   Genes: k141_103_147 or k141_130_348 or k141_184_58 or k141_23_34 or k141_26_85

157. Mercury (Hg+2) transport via diffusion (extracellular to periplasm) (HG2tex)
   Mercury charged 2 [extracellular space] <=> Mercury charged 2 [periplasm]
   Genes: k141_103_147 or k141_130_348 or k141_184_58 or k141_23_34 or k141_26_85

158. L-histidine transport via diffusion (extracellular to periplasm) (HIStex)
   L-Histidine [extracellular space] <=> L-Histidine [periplasm]
   Genes: k141_103_147 or k141_130_348 or k141_184_58 or k141_23_34 or k141_26_85

159. L-homoserine transport via diffusion (extracellular to periplasm) (HOMtex)
   L-Homoserine [extracellular space] <=> L-Homoserine [periplasm]
   Genes: k141_103_147 or k141_130_348 or k141_184_58 or k141_23_34 or k141_26_85

160. 3-(3-hydroxyphenyl)propionate transport via diffusion (extracellular to periplasm) (HPPPNtex)
   3-(3-hydroxy-phenyl)propionate [extracellular space] <=> 3-(3-hydroxy-phenyl)propionate [periplasm]
   Genes: k141_103_147 or k141_130_348 or k141_184_58 or k141_23_34 or k141_26_85

161. Hexanoate transport via diffusion (extracellular to periplasm) (HXAtex)
   Hexanoate (n-C6:0) [extracellular space] <=> Hexanoate (n-C6:0) [periplasm]
   Genes: k141_103_147 or k141_130_348 or k141_184_58 or k141_23_34 or k141_26_85

162. Hypoxanthine transport via diffusion (extracellular to periplasm) (HYXNtex)
   Hypoxanthine [extracellular space] <=> Hypoxanthine [periplasm]
   Genes: k141_103_147 or k141_130_348 or k141_184_58 or k141_23_34 or k141_26_85

163. Proton transport via diffusion (extracellular to periplasm) (Htex)
   H+ [extracellular space] <=> H+ [periplasm]
   Genes: k141_103_147 or k141_130_348 or k141_184_58 or k141_23_34 or k141_26_85

164. Citrate transport via diffusion extracellular to periplasm (ICITtex)
   Isocitrate [extracellular space] <=> Isocitrate [periplasm]
   Genes: k141_103_147 or k141_184_58 or k141_23_34 or k141_26_85

165. L-idonate transport via diffusion (extracellular to periplasm) (IDONtex)
   L-Idonate [extracellular space] <=> L-Idonate [periplasm]
   Genes: k141_103_147 or k141_130_348 or k141_184_58 or k141_23_34 or k141_26_85

166. L-isoleucine transport via diffusion (extracellular to periplasm) (ILEtex)
   L-Isoleucine [extracellular space] <=> L-Isoleucine [periplasm]
   Genes: k141_103_147 or k141_130_348 or k141_184_58 or k141_23_34 or k141_26_85

167. IMP transport via diffusion (extracellular to periplasm) (IMPtex)
   IMP [extracellular space] <=> IMP [periplasm]
   Genes: k141_103_147 or k141_130_348 or k141_184_58 or k141_23_34 or k141_26_85

168. Indole transport via diffusion (extracellular to periplasm) (INDOLEtex)
   Indole [extracellular space] <=> Indole [periplasm]
   Genes: k141_103_147 or k141_130_348 or k141_184_58 or k141_23_34 or k141_26_85

169. Inositol transport via diffusion (extracellular to periplasm) (INSTtex)
   Myo-Inositol [extracellular space] <=> Myo-Inositol [periplasm]
   Genes: k141_103_147 or k141_130_348 or k141_184_58 or k141_23_34 or k141_26_85

170. Isethionate transport via diffusion (extracellular to periplasm) (ISETACtex)
   Isethionic acid [extracellular space] <=> Isethionic acid [periplasm]
   Genes: k141_103_147 or k141_130_348 or k141_184_58 or k141_23_34 or k141_26_85

171. Potassium transport via diffusion (extracellular to periplasm) (Ktex)
   Potassium [extracellular space] <=> Potassium [periplasm]
   Genes: k141_103_147 or k141_130_348 or k141_184_58 or k141_23_34 or k141_26_85

172. L-alanyl-D-glutamate transport via diffusion (extracellular to periplasm) (LALADGLUtex)
   L-alanine-D-glutamate [extracellular space] <=> L-alanine-D-glutamate [periplasm]
   Genes: k141_103_147 or k141_184_58 or k141_23_34 or k141_26_85

173. L-alanyl-L-glutamate transport via diffusion (extracellular to periplasm) (LALALGLUtex)
   L-alanine-L-glutamate [extracellular space] <=> L-alanine-L-glutamate [periplasm]
   Genes: k141_103_147 or k141_184_58 or k141_23_34 or k141_26_85

174. Lactose transport via diffusion (extracellular to periplasm) (LCTStex)
   Lactose [extracellular space] <=> Lactose [periplasm]
   Genes: k141_103_147 or k141_130_348 or k141_184_58 or k141_23_34 or k141_26_85

175. L-leucine transport via diffusion (extracellular to periplasm) (LEUtex)
   L-Leucine [extracellular space] <=> L-Leucine [periplasm]
   Genes: k141_103_147 or k141_130_348 or k141_184_58 or k141_23_34 or k141_26_85

176. Lipoate transport via diffusion (extracellular to periplasm) (LIPOtex)
   Lipoate [extracellular space] <=> Lipoate [periplasm]
   Genes: k141_103_147 or k141_184_58 or k141_23_34 or k141_26_85

177. L-lysine transport via diffusion (extracellular to periplasm) (LYStex)
   L-Lysine [extracellular space] <=> L-Lysine [periplasm]
   Genes: k141_103_147 or k141_130_348 or k141_184_58 or k141_23_34 or k141_26_85

178. L-Lyxose transport via diffusion (extracellular to periplasm) (LYXtex)
   L-Lyxose [extracellular space] <=> L-Lyxose [periplasm]
   Genes: k141_103_147 or k141_130_348 or k141_184_58 or k141_23_34 or k141_26_85

179. L-lactate transport via diffusion (extracellular to periplasm) (L_LACtex)
   L-Lactate [extracellular space] <=> L-Lactate [periplasm]
   Genes: k141_103_147 or k141_130_348 or k141_184_58 or k141_23_34 or k141_26_85

180. D-Malate transport via diffusion (extracellular to periplasm) (MALDtex)
   D-Malate [extracellular space] <=> D-Malate [periplasm]
   Genes: k141_103_147 or k141_130_348 or k141_184_58 or k141_23_34 or k141_26_85

181. Malate transport via diffusion (extracellular to periplasm) (MALtex)
   L-Malate [extracellular space] <=> L-Malate [periplasm]
   Genes: k141_103_147 or k141_130_348 or k141_184_58 or k141_23_34 or k141_26_85

182. Mannose 6-phosphate transport via diffusion (extracellular to periplasm) (MAN6Ptex)
   D-Mannose 6-phosphate [extracellular space] <=> D-Mannose 6-phosphate [periplasm]
   Genes: k141_103_147 or k141_130_348 or k141_184_58 or k141_23_34 or k141_26_85

183. 2-O-alpha-mannosyl-D-glycerate transport via diffusion (extracellular to periplasm) (MANGLYCtex)
   2(alpha-D-Mannosyl)-D-glycerate [extracellular space] <=> 2(alpha-D-Mannosyl)-D-glycerate [periplasm]
   Genes: k141_103_147 or k141_130_348 or k141_184_58 or k141_23_34 or k141_26_85

184. D-mannose transport via diffusion (extracellular to periplasm) (MANtex)
   D-Mannose [extracellular space] <=> D-Mannose [periplasm]
   Genes: k141_103_147 or k141_130_348 or k141_184_58 or k141_23_34 or k141_26_85

185. Melibiose transport via diffusion (extracellular to periplasm) (MELIBtex)
   Melibiose [extracellular space] <=> Melibiose [periplasm]
   Genes: k141_103_147 or k141_130_348 or k141_184_58 or k141_23_34 or k141_26_85

186. Methanol transport via diffusion (extracellular to periplasm) (MEOHtex)
   Methanol [extracellular space] <=> Methanol [periplasm]
   Genes: k141_103_147 or k141_184_58 or k141_23_34 or k141_26_85 (can also be spontaneous)

187. D-methionine transport via diffusion (extracellular to periplasm) (METDtex)
   D-Methionine [extracellular space] <=> D-Methionine [periplasm]
   Genes: k141_103_147 or k141_130_348 or k141_184_58 or k141_23_34 or k141_26_85

188. L-methionine S-oxide diffusion (extracellular) (METSOX1tex)
   L-Methionine Sulfoxide [extracellular space] <=> L-Methionine Sulfoxide [periplasm]
   Genes: k141_103_147 or k141_130_348 or k141_184_58 or k141_23_34 or k141_26_85

189. L-methionine R-oxide diffusion (extracellular) (METSOX2tex)
   L-methionine-R-sulfoxide [extracellular space] <=> L-methionine-R-sulfoxide [periplasm]
   Genes: k141_103_147 or k141_130_348 or k141_184_58 or k141_23_34 or k141_26_85

190. L-methionine transport via diffusion (extracellular to periplasm) (METtex)
   L-Methionine [extracellular space] <=> L-Methionine [periplasm]
   Genes: k141_103_147 or k141_130_348 or k141_184_58 or k141_23_34 or k141_26_85

191. Magnesium (Mg+2) transport via diffusion (extracellular to periplasm) (MG2tex)
   Magnesium [extracellular space] <=> Magnesium [periplasm]
   Genes: k141_103_147 or k141_130_348 or k141_184_58 or k141_23_34 or k141_26_85

192. S-methyl-L-methionine transport via diffusion (extracellular to periplasm) (MMETtex)
   S-Methyl-L-methionine [extracellular space] <=> S-Methyl-L-methionine [periplasm]
   Genes: k141_103_147 or k141_130_348 or k141_184_58 or k141_23_34 or k141_26_85

193. Mannitol transport via diffusion (extracellular to periplasm) (MNLtex)
   D-Mannitol [extracellular space] <=> D-Mannitol [periplasm]
   Genes: k141_103_147 or k141_130_348 or k141_184_58 or k141_23_34 or k141_26_85

194. Manganese (Mn+2) transport via diffusion (extracellular to periplasm) (MNtex)
   Manganese [extracellular space] <=> Manganese [periplasm]
   Genes: k141_103_147 or k141_130_348 or k141_184_58 or k141_23_34 or k141_26_85

195. Molybdate transport via diffusion (extracellular to periplasm) (MOBDtex)
   Molybdate [extracellular space] <=> Molybdate [periplasm]
   Genes: k141_103_147 or k141_130_348 or k141_184_58 or k141_23_34 or k141_26_85

196. Methanesulfonate transport via diffusion (extracellular to periplasm) (MSO3tex)
   Methanesulfonate [extracellular space] <=> Methanesulfonate [periplasm]
   Genes: k141_103_147 or k141_130_348 or k141_184_58 or k141_23_34 or k141_26_85

197. Nitrious oxide transport via diffusion (extracellular to periplasm) (N2Otex)
   Nitrous oxide [extracellular space] <=> Nitrous oxide [periplasm]
   Genes: k141_103_147 or k141_130_348 or k141_184_58 or k141_23_34 or k141_26_85

198. Nicotinic acid transport via diffusion (extracellular to periplasm) (NACtex)
   Nicotinate [extracellular space] <=> Nicotinate [periplasm]
   Genes: k141_103_147 or k141_130_348 or k141_184_58 or k141_23_34 or k141_26_85

199. Sodium transport via diffusion (extracellular to periplasm) (NAtex)
   Sodium [extracellular space] <=> Sodium [periplasm]
   Genes: k141_103_147 or k141_130_348 or k141_184_58 or k141_23_34 or k141_26_85

200. Ammonia transport via diffusion (extracellular to periplasm) (NH4tex)
   Ammonium [extracellular space] <=> Ammonium [periplasm]
   Genes: k141_103_147 or k141_130_348 or k141_184_58 or k141_23_34 or k141_26_85 (can also be spontaneous)

201. Nickel transport via diffusion (extracellular to periplasm) (NI2tex)
   Nickel [extracellular space] <=> Nickel [periplasm]
   Genes: k141_103_147 or k141_130_348 or k141_184_58 or k141_23_34 or k141_26_85

202. NMN transport via diffusion (extracellular to periplasm) (NMNtex)
   NMN [extracellular space] <=> NMN [periplasm]
   Genes: k141_103_147 or k141_130_348 or k141_184_58 or k141_23_34 or k141_26_85

203. Nitrite transport via diffusion (extracellular to periplasm) (NO2tex)
   Nitrite [extracellular space] <=> Nitrite [periplasm]
   Genes: k141_103_147 or k141_130_348 or k141_184_58 or k141_23_34 or k141_26_85

204. Nitrate transport via diffusion (extracellular to periplasm) (NO3tex)
   Nitrate [extracellular space] <=> Nitrate [periplasm]
   Genes: k141_103_147 or k141_130_348 or k141_184_58 or k141_23_34 or k141_26_85

205. Nitric oxide transport via diffusion (extracellular to periplasm) (NOtex)
   Nitric oxide [extracellular space] <=> Nitric oxide [periplasm]
   Genes: k141_103_147 or k141_130_348 or k141_184_58 or k141_23_34 or k141_26_85

206. Superoxide anion transport via diffusion (extracellular to periplasm) (O2Stex)
   Superoxide anion [extracellular space] <=> Superoxide anion [periplasm]
   Genes: k141_103_147 or k141_130_348 or k141_184_58 or k141_23_34 or k141_26_85

207. Oxygen transport via diffusion (extracellular to periplasm) (O2tex)
   O2 [extracellular space] <=> O2 [periplasm]
   Genes: k141_103_147 or k141_130_348 or k141_184_58 or k141_23_34 or k141_26_85 (can also be spontaneous)

208. Oxaloacetate transport via diffusion extracellular to periplasm (OAAtex), EC 5.3.2.2
   Oxaloacetate [extracellular space] <=> Oxaloacetate [periplasm]
   Genes: k141_103_147 or k141_184_58 or k141_23_34 or k141_26_85

209. Octanoate transport via diffusion (extracellular to periplasm) (OCTAtex)
   Octanoate (n-C8:0) [extracellular space] <=> Octanoate (n-C8:0) [periplasm]
   Genes: k141_103_147 or k141_130_348 or k141_184_58 or k141_23_34 or k141_26_85

210. Ornithine transport via diffusion (extracellular to periplasm) (ORNtex)
   Ornithine [extracellular space] <=> Ornithine [periplasm]
   Genes: k141_103_147 or k141_130_348 or k141_184_58 or k141_23_34 or k141_26_85

211. Orotate transport via diffusion (extracellular to periplasm) (OROTtex)
   Orotate [extracellular space] <=> Orotate [periplasm]
   Genes: k141_103_147 or k141_130_348 or k141_184_58 or k141_23_34 or k141_26_85

212. Phenethylacetaldehyde transport via diffusion (extracellular to periplasm) (PACALDtex)
   Phenylacetaldehyde [extracellular space] <=> Phenylacetaldehyde [periplasm]
   Genes: k141_103_147 or k141_130_348 or k141_184_58 or k141_23_34 or k141_26_85

213. Phenethylamine transport via diffusion (extracellular to periplasm) (PEAMNtex)
   Phenethylamine [extracellular space] <=> Phenethylamine [periplasm]
   Genes: k141_103_147 or k141_130_348 or k141_184_58 or k141_23_34 or k141_26_85

214. Phosphoenolpyruvate transport via diffusion extracellular to periplasm (PEPtex)
   Phosphoenolpyruvate [extracellular space] <=> Phosphoenolpyruvate [periplasm]
   Genes: k141_103_147 or k141_184_58 or k141_23_34 or k141_26_85

215. L-phenylalanine transport via diffusion (extracellular to periplasm) (PHEtex)
   L-Phenylalanine [extracellular space] <=> L-Phenylalanine [periplasm]
   Genes: k141_103_147 or k141_130_348 or k141_184_58 or k141_23_34 or k141_26_85

216. Phosphate transport via diffusion (extracellular to periplasm) (PItex)
   Phosphate [extracellular space] <=> Phosphate [periplasm]
   Genes: k141_103_147 or k141_130_348 or k141_184_58 or k141_23_34 or k141_26_85

217. Pantothenate transport via diffusion (extracellular to periplasm) (PNTOtex)
   (R)-Pantothenate [extracellular space] <=> (R)-Pantothenate [periplasm]
   Genes: k141_103_147 or k141_130_348 or k141_184_58 or k141_23_34 or k141_26_85

218. Propanal transport via diffusion (extracellular to periplasm) (PPALtex)
   Propanal [extracellular space] <=> Propanal [periplasm]
   Genes: k141_103_147 or k141_130_348 or k141_184_58 or k141_23_34 or k141_26_85

219. Propionate transport via diffusion (PPAtex)
   Propionate (n-C3:0) [extracellular space] <=> Propionate (n-C3:0) [periplasm]
   Genes: k141_103_147 or k141_130_348 or k141_184_58 or k141_23_34 or k141_26_85

220. 3-phenylpropionate transport via diffusion (extracellular to periplasm) (PPPNtex)
   Phenylpropanoate [extracellular space] <=> Phenylpropanoate [periplasm]
   Genes: k141_103_147 or k141_130_348 or k141_184_58 or k141_23_34 or k141_26_85

221. Phosphonate transport via diffusion (extracellular to periplasm) (PPTtex)
   Phosphonate [extracellular space] <=> Phosphonate [periplasm]
   Genes: k141_103_147 or k141_130_348 or k141_184_58 or k141_23_34 or k141_26_85

222. L-Prolinylglycine transport via diffusion (extracellular to periplasm) (PROGLYtex)
   L-Prolinylglycine [extracellular space] <=> L-Prolinylglycine [periplasm]
   Genes: k141_103_147 or k141_130_348 or k141_184_58 or k141_23_34 or k141_26_85

223. L-proline transport via diffusion (extracellular to periplasm) (PROtex)
   L-Proline [extracellular space] <=> L-Proline [periplasm]
   Genes: k141_103_147 or k141_130_348 or k141_184_58 or k141_23_34 or k141_26_85

224. Phospho-L-serine transport via diffusion (extracellular to periplasm) (PSERtex)
   O-Phospho-L-serine [extracellular space] <=> O-Phospho-L-serine [periplasm]
   Genes: k141_103_147 or k141_130_348 or k141_184_58 or k141_23_34 or k141_26_85

225. Pseudouridine transport via diffusion (extracellular to periplasm) (PSURItex)
   Pseudouridine [extracellular space] <=> Pseudouridine [periplasm]
   Genes: k141_103_147 or k141_184_58 or k141_23_34 or k141_26_85

226. Putrescine transport via diffusion (extracellular to periplasm) (PTRCtex)
   Putrescine [extracellular space] <=> Putrescine [periplasm]
   Genes: k141_103_147 or k141_130_348 or k141_184_58 or k141_23_34 or k141_26_85

227. Pyridoxamine transport via diffusion (extracellular) (PYDAMtex)
   Pyridoxamine [extracellular space] <=> Pyridoxamine [periplasm]
   Genes: k141_103_147 or k141_184_58 or k141_23_34 or k141_26_85

228. Pyridoxine transport via diffusion (extracellular) (PYDXNtex)
   Pyridoxine [extracellular space] <=> Pyridoxine [periplasm]
   Genes: k141_103_147 or k141_184_58 or k141_23_34 or k141_26_85

229. Pyridoxal transport via diffusion (extracellular) (PYDXtex)
   Pyridoxal [extracellular space] <=> Pyridoxal [periplasm]
   Genes: k141_103_147 or k141_184_58 or k141_23_34 or k141_26_85

230. Pyruvate transport via diffusion (extracellular to periplasm) (PYRtex)
   Pyruvate [extracellular space] <=> Pyruvate [periplasm]
   Genes: k141_103_147 or k141_130_348 or k141_184_58 or k141_23_34 or k141_26_85

231. Quinate transport via diffusion (extracellular to periplasm) (QUIN2tex)
   Quinate [extracellular space] <=> Quinate [periplasm]
   Genes: k141_103_147 or k141_184_58 or k141_23_34 or k141_26_85

232. Ribose 5-phosphate transport via diffusion (extracellular to periplasm) (R5Ptex)
   Alpha-D-Ribose 5-phosphate [extracellular space] <=> Alpha-D-Ribose 5-phosphate [periplasm]
   Genes: k141_103_147 or k141_130_348 or k141_184_58 or k141_23_34 or k141_26_85

233. Raffinose transport transport via diffusion extracellular to periplasm (RAFFtex)
   Raffinose [extracellular space] <=> Raffinose [periplasm]
   Genes: k141_103_147 or k141_184_58 or k141_23_34 or k141_26_85

234. Ribose transport via diffusion (extracellular to periplasm) (RIBtex)
   D-Ribose [extracellular space] <=> D-Ribose [periplasm]
   Genes: k141_103_147 or k141_130_348 or k141_184_58 or k141_23_34 or k141_26_85

235. L-rhamnose transport via diffusion (extracellular to periplasm) (RMNtex)
   L-Rhamnose [extracellular space] <=> L-Rhamnose [periplasm]
   Genes: k141_103_147 or k141_130_348 or k141_184_58 or k141_23_34 or k141_26_85

236. D-sorbitol transport via diffusion (extracellular to periplasm) (SBTtex)
   D-Sorbitol [extracellular space] <=> D-Sorbitol [periplasm]
   Genes: k141_103_147 or k141_130_348 or k141_184_58 or k141_23_34 or k141_26_85

237. Selenate transport via diffusion (extracellular to periplasm) (SELtex)
   Selenate [extracellular space] <=> Selenate [periplasm]
   Genes: k141_103_147 or k141_184_58 or k141_23_34 or k141_26_85

238. L-serine transport via diffusion (extracellular to periplasm) (SERtex)
   L-Serine [extracellular space] <=> L-Serine [periplasm]
   Genes: k141_103_147 or k141_130_348 or k141_184_58 or k141_23_34 or k141_26_85

239. Shikimate transport via diffusion (extracellular to periplasm) (SKMtex)
   Shikimate [extracellular space] <=> Shikimate [periplasm]
   Genes: k141_103_147 or k141_130_348 or k141_184_58 or k141_23_34 or k141_26_85

240. Selenite transport via diffusion (extracellular to periplasm) (SLNTtex)
   Selenite [extracellular space] <=> Selenite [periplasm]
   Genes: k141_103_147 or k141_184_58 or k141_23_34 or k141_26_85

241. Sulfite transport via diffusion (extracellular to periplasm) (SO3tex)
   Sulfite [extracellular space] <=> Sulfite [periplasm]
   Genes: k141_103_147 or k141_130_348 or k141_184_58 or k141_23_34 or k141_26_85

242. Sulfate transport via diffusion (extracellular to periplasm) (SO4tex)
   Sulfate [extracellular space] <=> Sulfate [periplasm]
   Genes: k141_103_147 or k141_130_348 or k141_184_58 or k141_23_34 or k141_26_85

243. Spermidine transport via diffusion (extracellular to periplasm) (SPMDtex)
   Spermidine [extracellular space] <=> Spermidine [periplasm]
   Genes: k141_103_147 or k141_130_348 or k141_184_58 or k141_23_34 or k141_26_85

244. Succinate transport via diffusion (extracellular to periplasm) (SUCCtex)
   Succinate [extracellular space] <=> Succinate [periplasm]
   Genes: k141_103_147 or k141_130_348 or k141_184_58 or k141_23_34 or k141_26_85

245. Sucrose transport transport via diffusion (extracellular to periplasm) (SUCRtex)
   Sucrose [extracellular space] <=> Sucrose [periplasm]
   Genes: k141_103_147 or k141_184_58 or k141_23_34 or k141_26_85

246. Sucrose transport via permease (SUCtpp)
   Sucrose [periplasm] => Sucrose [cytosol]
   Genes: k141_115_128

247. Sulfoaceate transport via diffusion (extracellular to periplasm) (SULFACtex)
   Sulfoacetate [extracellular space] <=> Sulfoacetate [periplasm]
   Genes: k141_103_147 or k141_130_348 or k141_184_58 or k141_23_34 or k141_26_85

248. D Tagatose transport via diffusion extracellular to periplasm (TAGtex)
   D-Tagatose [extracellular space] <=> D-Tagatose [periplasm]
   Genes: k141_103_147 or k141_184_58 or k141_23_34 or k141_26_85

249. D-tartrate transport via diffusion (extracellular to periplasm) (TARTRDtex)
   D-tartrate [extracellular space] <=> D-tartrate [periplasm]
   Genes: k141_103_147 or k141_184_58 or k141_23_34 or k141_26_85

250. Tartrate transport via diffusion (extracellular to periplasm) (TARTRtex)
   L-tartrate [extracellular space] <=> L-tartrate [periplasm]
   Genes: k141_103_147 or k141_130_348 or k141_184_58 or k141_23_34 or k141_26_85

251. Taurine transport via diffusion (extracellular to periplasm) (TAURtex)
   Taurine [extracellular space] <=> Taurine [periplasm]
   Genes: k141_103_147 or k141_130_348 or k141_184_58 or k141_23_34 or k141_26_85

252. Thiocyanate transport via diffusion (extracellular to periplasm) (TCYNTtex)
   Thiocyanate [extracellular space] <=> Thiocyanate [periplasm]
   Genes: k141_103_147 or k141_130_348 or k141_184_58 or k141_23_34 or k141_26_85

253. Tetrathionate transport via diffusion extracellular to periplasm (TETtex)
   Tetrathionate [extracellular space] <=> Tetrathionate [periplasm]
   Genes: k141_103_147 or k141_184_58 or k141_23_34 or k141_26_85

254. Thymidine transport via diffusion (extracellular to periplasm) (THMDtex)
   Thymidine [extracellular space] <=> Thymidine [periplasm]
   Genes: k141_103_147 or k141_130_348 or k141_184_58 or k141_23_34 or k141_26_85

255. Thiamine transport via diffusion (extracellular to periplasm) (THMtex)
   Thiamin [extracellular space] <=> Thiamin [periplasm]
   Genes: k141_103_147 or k141_130_348 or k141_184_58 or k141_23_34 or k141_26_85

256. Phospho-L-threonine transport via diffusion (extracellular to periplasm) (THRPtex)
   L-Threonine O-3-phosphate [extracellular space] <=> L-Threonine O-3-phosphate [periplasm]
   Genes: k141_103_147 or k141_130_348 or k141_184_58 or k141_23_34 or k141_26_85

257. L-threonine transport via diffusion (extracellular to periplasm) (THRtex)
   L-Threonine [extracellular space] <=> L-Threonine [periplasm]
   Genes: k141_103_147 or k141_130_348 or k141_184_58 or k141_23_34 or k141_26_85

258. Thymine transport via diffusion (extracellular to periplasm) (THYMtex)
   Thymine [extracellular space] <=> Thymine [periplasm]
   Genes: k141_103_147 or k141_130_348 or k141_184_58 or k141_23_34 or k141_26_85

259. Trimethylamine N-oxide transport via diffusion (extracellular to periplasm) (TMAOtex)
   Trimethylamine N-oxide [extracellular space] <=> Trimethylamine N-oxide [periplasm]
   Genes: k141_103_147 or k141_130_348 or k141_184_58 or k141_23_34 or k141_26_85

260. Trimethylamine transport via diffusion (extracellular to periplasm) (TMAtex)
   Trimethylamine [extracellular space] <=> Trimethylamine [periplasm]
   Genes: k141_103_147 or k141_130_348 or k141_184_58 or k141_23_34 or k141_26_85

261. Trehalose transport via diffusion (extracellular to periplasm) (TREtex)
   Trehalose [extracellular space] <=> Trehalose [periplasm]
   Genes: k141_103_147 or k141_130_348 or k141_184_58 or k141_23_34 or k141_26_85

262. L-tryptophan transport via diffusion (extracellular to periplasm) (TRPtex)
   L-Tryptophan [extracellular space] <=> L-Tryptophan [periplasm]
   Genes: k141_103_147 or k141_130_348 or k141_184_58 or k141_23_34 or k141_26_85

263. Thiosulfate transport via diffusion (extracellular to periplasm) (TSULtex)
   Thiosulfate [extracellular space] <=> Thiosulfate [periplasm]
   Genes: k141_103_147 or k141_130_348 or k141_184_58 or k141_23_34 or k141_26_85

264. Tetracycline transport via diffusion (extracellular to periplasm) (TTRCYCtex)
   Tetracycline [extracellular space] <=> Tetracycline [periplasm]
   Genes: k141_103_147 or k141_184_58 or k141_23_34 or k141_26_85

265. Tyramine transport via diffusion (extracellular to periplasm) (TYMtex)
   Tyramine [extracellular space] <=> Tyramine [periplasm]
   Genes: k141_103_147 or k141_130_348 or k141_184_58 or k141_23_34 or k141_26_85

266. Phopho-L-tyrosine transport via diffusion (extracellular to periplasm) (TYRPtex)
   Phosphotyrosine [extracellular space] <=> Phosphotyrosine [periplasm]
   Genes: k141_103_147 or k141_130_348 or k141_184_58 or k141_23_34 or k141_26_85

267. L-tyrosine transport via diffusion (extracellular to periplasm) (TYRtex)
   L-Tyrosine [extracellular space] <=> L-Tyrosine [periplasm]
   Genes: k141_103_147 or k141_130_348 or k141_184_58 or k141_23_34 or k141_26_85

268. UDP-N-acetyl-D-glucosamine transport via diffusion (extracellular to periplasm) (UACGAMtex)
   UDP-N-acetyl-D-glucosamine [extracellular space] <=> UDP-N-acetyl-D-glucosamine [periplasm]
   Genes: k141_103_147 or k141_130_348 or k141_184_58 or k141_23_34 or k141_26_85

269. UDP-N-acetyl-D-galactosamine transport via diffusion (extracellular to periplasm) (UDPACGALtex)
   UDP-N-acetyl-D-galactosamine [extracellular space] <=> UDP-N-acetyl-D-galactosamine [periplasm]
   Genes: k141_103_147 or k141_130_348 or k141_184_58 or k141_23_34 or k141_26_85

270. UDPgalactose transport via diffusion (extracellular to periplasm) (UDPGALtex)
   UDPgalactose [extracellular space] <=> UDPgalactose [periplasm]
   Genes: k141_103_147 or k141_130_348 or k141_184_58 or k141_23_34 or k141_26_85

271. UDP-D-glucuronate transport via diffusion (extracellular to periplasm) (UDPGLCURtex)
   UDP-D-glucuronate [extracellular space] <=> UDP-D-glucuronate [periplasm]
   Genes: k141_103_147 or k141_130_348 or k141_184_58 or k141_23_34 or k141_26_85

272. UDPglucose transport via diffusion (extracellular to periplasm) (UDPGtex)
   UDPglucose [extracellular space] <=> UDPglucose [periplasm]
   Genes: k141_103_147 or k141_130_348 or k141_184_58 or k141_23_34 or k141_26_85

273. UMP transport via diffusion (extracellular to periplasm) (UMPtex)
   UMP [extracellular space] <=> UMP [periplasm]
   Genes: k141_103_147 or k141_130_348 or k141_184_58 or k141_23_34 or k141_26_85

274. Uric acid transport (URATEtex)
   Urate [extracellular space] <=> Urate [periplasm]
   Genes: k141_103_147 or k141_184_58 or k141_23_34 or k141_26_85

275. Uracil transport via diffusion (extracellular to periplasm) (URAtex)
   Uracil [extracellular space] <=> Uracil [periplasm]
   Genes: k141_103_147 or k141_130_348 or k141_184_58 or k141_23_34 or k141_26_85

276. Urea transport via diffusion (extracellular to periplasm) (UREAtex)
   Urea [extracellular space] <=> Urea [periplasm]
   Genes: k141_103_147 or k141_130_348 or k141_184_58 or k141_23_34 or k141_26_85

277. L-valine transport via diffusion (extracellular to periplasm) (VALtex)
   L-Valine [extracellular space] <=> L-Valine [periplasm]
   Genes: k141_103_147 or k141_130_348 or k141_184_58 or k141_23_34 or k141_26_85

278. Xanthine transport via diffusion (extracellular to periplasm) (XANtex)
   Xanthine [extracellular space] <=> Xanthine [periplasm]
   Genes: k141_103_147 or k141_130_348 or k141_184_58 or k141_23_34 or k141_26_85

279. XMP transport via diffusion (extracellular to periplasm) (XMPtex)
   Xanthosine 5'-phosphate [extracellular space] <=> Xanthosine 5'-phosphate [periplasm]
   Genes: k141_103_147 or k141_130_348 or k141_184_58 or k141_23_34 or k141_26_85

280. Xanthosine transport via diffusion (extracellular to periplasm) (XTSNtex)
   Xanthosine [extracellular space] <=> Xanthosine [periplasm]
   Genes: k141_103_147 or k141_130_348 or k141_184_58 or k141_23_34 or k141_26_85

281. L-xylulose transport via diffusion (extracellular to periplasm) (XYLUtex)
   L-Xylulose [extracellular space] <=> L-Xylulose [periplasm]
   Genes: k141_103_147 or k141_130_348 or k141_184_58 or k141_23_34 or k141_26_85

282. D-xylose transport via diffusion (extracellular to periplasm) (XYLtex)
   D-Xylose [extracellular space] <=> D-Xylose [periplasm]
   Genes: k141_103_147 or k141_130_348 or k141_184_58 or k141_23_34 or k141_26_85

283. Zinc (Zn+2) transport via diffusion (extracellular to periplasm) (Zn2tex)
   Zinc [extracellular space] <=> Zinc [periplasm]
   Genes: k141_103_147 or k141_130_348 or k141_184_58 or k141_23_34 or k141_26_85